One subsystem of KBase model GCF_000284255.1, a genome-scale metabolic model of Rubrivivax gelatinosus IL144: 8 reactions and 7 genes.
The model file names no subsystems; reactions are grouped by the subsystem or pathway that their identifiers have in BiGG, VMH, KEGG or MetaCyc, so a group may be only a fragment of its pathway.

reaction | equation | compartment | EC | gene rule | PMID
acetyl-CoA:3-methyl-2-oxobutanoate C-acetyltransferase (thioester-hydrolysing, carboxymethyl-forming) | H2O + Acetyl-CoA + 3-Methyl-2-oxobutanoate -> CoA + H+ + 2-Isopropylmalate | cytosol | 2.3.3.13, 4.1.3.12 | RGE_RS13655 and RGE_RS04805 | -
2-Isopropylmalate hydro-lyase | 2-Isopropylmalate <-> H2O + 2-Isopropylmaleate | cytosol | 4.2.1.33 | RGE_RS06100 or RGE_RS06090 or (RGE_RS06100 and RGE_RS06090) | -
3-Isopropylmalate hydro-lyase | 3-Isopropylmalate <-> H2O + 2-Isopropylmaleate | cytosol | 4.2.1.33 | RGE_RS06100 or RGE_RS06090 or (RGE_RS06100 and RGE_RS06090) | -
(S)-2-Aceto-2-hydroxybutanoate:NADP+ oxidoreductase (isomerizing) | 2-Aceto-2-hydroxybutanoate <-> (R)-3-Hydroxy-3-methyl-2-oxopentanoate | cytosol | 1.1.1.86, 5.4.99.3 | RGE_RS13665 | -
(R)-2,3-Dihydroxy-3-methylpentanoate:NADP+ oxidoreductase (isomerizing) | NADP + 2,3-Dihydroxy-3-methylvalerate <-> NADPH + H+ + (R)-3-Hydroxy-3-methyl-2-oxopentanoate | cytosol | 1.1.1.86 | RGE_RS13665 | -
3-Isopropylmalate:NAD+ oxidoreductase | NAD + 3-Isopropylmalate <-> NADH + H+ + 2-isopropyl-3-oxosuccinate | cytosol | 1.1.1.85 | RGE_RS06105 | -
(R)-2,3-Dihydroxy-3-methylpentanoate hydro-lyase | 2,3-Dihydroxy-3-methylvalerate -> H2O + 3MOP | cytosol | 4.2.1.9 | RGE_RS08680 | -
(R)-2,3-Dihydroxy-3-methylbutanoate:NADP+ oxidoreductase (isomerizing) | NADP + 2,3-Dihydroxy-isovalerate <-> NADPH + H+ + 2-Oxo-3-hydroxyisovalerate | cytosol | 1.1.1.86 | RGE_RS13665 | -

Subsystem: Valine, leucine and isoleucine biosynthesis